A KEGG organism pathway
Organism: Streptomyces deccanensis (Prokaryotes > Bacteria > Actinomycetota > Streptomyces) (part 2 of 2)
Genes are placed on KEGG's reference pathway by orthology. The organism may not use every step.

[Reaction sequence 14]
11) Hydrogenobyrinate a,c diamide => Cob(II)yrinate a,c diamide. Hydrogenobyrinate a,c diamide + Cobalt ion + ATP + H2O <=> Cob(II)yrinate a,c diamide + Orthophosphate + ADP + H+ (R05227, EC 6.6.1.2). Catalysed by cobaltochelatase CobN: cobN (L3078_40720).

[Reaction sequence 15 (genes listed for only part of it)]
1) GTP => 2,5-Diamino-6-(5-phospho-D-ribosylamino)pyrimidin-4(3H)-one. GTP + 4 H2O <=> Formate + 2,5-Diamino-6-(5-phospho-D-ribosylamino)pyrimidin-4(3H)-one + 2 Orthophosphate (R00425, EC 3.5.4.25). Catalysed by GTP cyclohydrolase II: L3078_21700; 3,4-dihydroxy 2-butanone 4-phosphate synthase / GTP cyclohydrolase II: L3078_08260, ribA (L3078_38365).
2) 2,5-Diamino-6-(5-phospho-D-ribosylamino)pyrimidin-4(3H)-one => 5-Amino-6-(5'-phosphoribosylamino)uracil. Reaction R03459. No gene is listed for this step.
3) 5-Amino-6-(5'-phosphoribosylamino)uracil => 5-Amino-6-(5'-phospho-D-ribitylamino)uracil. Reaction R03458. No gene is listed for this step.
4) 5-Amino-6-(5'-phospho-D-ribitylamino)uracil => 5-Amino-6-(1-D-ribitylamino)uracil. Reaction R07280. No gene is listed for this step.
5) New starting compound: D-Ribulose 5-phosphate => L-3,4-Dihydroxybutan-2-one 4-phosphate. D-Ribulose 5-phosphate <=> L-3,4-Dihydroxybutan-2-one 4-phosphate + Formate (R07281, EC 4.1.99.12). Catalysed by 3,4-dihydroxy 2-butanone 4-phosphate synthase / GTP cyclohydrolase II: L3078_08260, ribA.
6) 5-Amino-6-(1-D-ribitylamino)uracil + L-3,4-Dihydroxybutan-2-one 4-phosphate => 6,7-Dimethyl-8-(D-ribityl)lumazine. 5-Amino-6-(1-D-ribitylamino)uracil + L-3,4-Dihydroxybutan-2-one 4-phosphate <=> 6,7-Dimethyl-8-(D-ribityl)lumazine + 2 H2O + Orthophosphate (R04457, EC 2.5.1.78). Catalysed by 6,7-dimethyl-8-ribityllumazine synthase: ribH (L3078_08255).
7) 6,7-Dimethyl-8-(D-ribityl)lumazine => Riboflavin. 2 6,7-Dimethyl-8-(D-ribityl)lumazine <=> Riboflavin + 5-Amino-6-(1-D-ribitylamino)uracil (R00066, EC 2.5.1.9). Catalysed by riboflavin synthase: L3078_08270.
8) Riboflavin => FMN. ATP + Riboflavin <=> ADP + FMN (R00549, EC 2.7.1.26). Catalysed by riboflavin kinase / FMN adenylyltransferase: L3078_32980.
9) FMN => FAD. ATP + FMN <=> Diphosphate + FAD (R00161, EC 2.7.7.2). Catalysed by riboflavin kinase / FMN adenylyltransferase: L3078_32980.

[Reaction sequence 16]
1) L-Glutamine => Carbamoyl phosphate. 2 ATP + L-Glutamine + HCO3- + H2O <=> 2 ADP + Orthophosphate + L-Glutamate + Carbamoyl phosphate (R00575, EC 6.3.5.5). Catalysed by carbamoyl-phosphate synthase large subunit: carB (L3078_08430); carbamoyl-phosphate synthase small subunit: carA (L3078_08435).
2) Carbamoyl phosphate => N-Carbamoyl-L-aspartate. Carbamoyl phosphate + L-Aspartate <=> Orthophosphate + N-Carbamoyl-L-aspartate (R01397, EC 2.1.3.2). Catalysed by aspartate carbamoyltransferase catalytic subunit: L3078_08450.
3) N-Carbamoyl-L-aspartate => (S)-Dihydroorotate. (S)-Dihydroorotate + H2O <=> N-Carbamoyl-L-aspartate (R01993, EC 3.5.2.3). Catalysed by dihydroorotase: L3078_08445.
4) (S)-Dihydroorotate => Orotate. (S)-Dihydroorotate + Quinone <=> Orotate + Hydroquinone (R01868, EC 1.3.5.2). Catalysed by dihydroorotate dehydrogenase: L3078_08425.
5) Orotate + 5-Phospho-alpha-D-ribose 1-diphosphate => Orotidine 5'-phosphate. Orotidine 5'-phosphate + Diphosphate <=> Orotate + 5-Phospho-alpha-D-ribose 1-diphosphate (R01870, EC 2.4.2.10). Catalysed by orotate phosphoribosyltransferase: pyrE (L3078_25600).
6) Orotidine 5'-phosphate => UMP. Orotidine 5'-phosphate <=> UMP + CO2 (R00965, EC 4.1.1.23). Catalysed by orotidine-5'-phosphate decarboxylase: pyrF (L3078_08420).

[Reaction sequence 17 (genes listed for only part of it)]
1) Sulfur-carrier protein => Adenylyl-[sulfur-carrier protein]. Reaction R07459. No gene is listed for this step.
2) Adenylyl-[sulfur-carrier protein] => Thiocarboxy-[sulfur-carrier protein]. Reaction R07461. No gene is listed for this step.
3) New starting compound: Glycine => Iminoglycine. Glycine + Oxygen <=> Iminoglycine + Hydrogen peroxide (R07463, EC 1.4.3.19). Catalysed by glycine oxidase: thiO (L3078_12395).
4) 1-Deoxy-D-xylulose 5-phosphate + Iminoglycine + Thiocarboxy-[sulfur-carrier protein] => 2-[(2R,5Z)-2-Carboxy-4-methylthiazol-5(2H)-ylidene]ethyl phosphate. 1-Deoxy-D-xylulose 5-phosphate + Iminoglycine + Thiocarboxy-[sulfur-carrier protein] <=> 2-[(2R,5Z)-2-Carboxy-4-methylthiazol-5(2H)-ylidene]ethyl phosphate + Sulfur-carrier protein + 2 H2O (R10247, EC 2.8.1.10). Catalysed by thiazole synthase: L3078_12405.
5) 2-[(2R,5Z)-2-Carboxy-4-methylthiazol-5(2H)-ylidene]ethyl phosphate => 2-(2-Carboxy-4-methylthiazol-5-yl)ethyl phosphate. Reaction R09977. No gene is listed for this step.
6) New starting compound: Aminoimidazole ribotide => 4-Amino-2-methyl-5-(phosphooxymethyl)pyrimidine. Aminoimidazole ribotide + S-Adenosyl-L-methionine <=> 4-Amino-2-methyl-5-(phosphooxymethyl)pyrimidine + 5'-Deoxyadenosine + L-Methionine + Formate + CO (R03472, EC 4.1.99.17). Catalysed by phosphomethylpyrimidine synthase: thiC (L3078_22765).
7) 4-Amino-2-methyl-5-(phosphooxymethyl)pyrimidine => 4-Amino-5-hydroxymethyl-2-methylpyrimidine diphosphate. ATP + 4-Amino-2-methyl-5-(phosphooxymethyl)pyrimidine <=> ADP + 4-Amino-5-hydroxymethyl-2-methylpyrimidine diphosphate (R04509, EC 2.7.4.7). Catalysed by hydroxymethylpyrimidine/phosphomethylpyrimidine kinase: thiD (L3078_32340).
8) 4-Amino-5-hydroxymethyl-2-methylpyrimidine diphosphate + 2-(2-Carboxy-4-methylthiazol-5-yl)ethyl phosphate => Thiamin monophosphate. 4-Amino-5-hydroxymethyl-2-methylpyrimidine diphosphate + 2-(2-Carboxy-4-methylthiazol-5-yl)ethyl phosphate <=> Thiamin monophosphate + Diphosphate + CO2 (R10712, EC 2.5.1.3). Catalysed by thiamine-phosphate pyrophosphorylase: thiE (L3078_12375).
9) Thiamin monophosphate => Thiamin diphosphate. ATP + Thiamin monophosphate <=> ADP + Thiamin diphosphate (R00617, EC 2.7.4.16). Catalysed by thiamine-monophosphate kinase: L3078_32335.

[Reaction sequence 18 (genes listed for only part of it)]
1) L-Tryptophan => L-Formylkynurenine. L-Tryptophan + Oxygen <=> L-Formylkynurenine (R00678, EC 1.13.11.11). Catalysed by tryptophan 2,3-dioxygenase: L3078_25620.
2) L-Formylkynurenine => L-Kynurenine. Reaction R01959. No gene is listed for this step.
3) L-Kynurenine => 3-Hydroxy-L-kynurenine. Reaction R01960. No gene is listed for this step.
4) 3-Hydroxy-L-kynurenine => 3-Hydroxyanthranilate. 3-Hydroxy-L-kynurenine + H2O <=> 3-Hydroxyanthranilate + L-Alanine (R02668, EC 3.7.1.3). Catalysed by kynureninase: L3078_25625.
5) 3-Hydroxyanthranilate => 2-Amino-3-carboxymuconate semialdehyde. Reaction R02665. No gene is listed for this step.
6) 2-Amino-3-carboxymuconate semialdehyde => Quinolinate. Quinolinate + H2O <=> 2-Amino-3-carboxymuconate semialdehyde (R04293). Non-enzymatic.
7) Quinolinate => Nicotinate D-ribonucleotide. Reaction R03348 (nadC), as in step 3 of reaction sequence 7.
8) Nicotinate D-ribonucleotide => Deamino-NAD+. Reaction R03005 (nadD), as in step 4 of reaction sequence 7.
9) Deamino-NAD+ => NAD+. Reaction R00257 (L3078_13125), as in step 5 of reaction sequence 7.

[Reaction sequence 19 (genes listed for only part of it)]
1) GTP => (8S)-3',8-Cyclo-7,8-dihydroguanosine 5'-triphosphate. GTP + S-Adenosyl-L-methionine + Reduced acceptor <=> (8S)-3',8-Cyclo-7,8-dihydroguanosine 5'-triphosphate + 5'-Deoxyadenosine + L-Methionine + Acceptor (R09394, EC 4.1.99.22). Catalysed by GTP 3',8-cyclase: moaA (L3078_10525), L3078_17425.
2) (8S)-3',8-Cyclo-7,8-dihydroguanosine 5'-triphosphate => Precursor Z. (8S)-3',8-Cyclo-7,8-dihydroguanosine 5'-triphosphate + H2O <=> Precursor Z + Diphosphate (R11372, EC 4.6.1.17). Catalysed by cyclic pyranopterin monophosphate synthase: moaC (L3078_19330).
3) Precursor Z => Molybdopterin. Precursor Z + 2 Thiocarboxy-[sulfur-carrier protein] <=> Molybdopterin + 2 Sulfur-carrier protein (R09395, EC 2.8.1.12). Catalysed by molybdopterin synthase catalytic subunit: L3078_30475.
4) Molybdopterin => Adenylated molybdopterin. Reaction R09726. No gene is listed for this step.
5) Adenylated molybdopterin => Molybdoenzyme molybdenum cofactor. Adenylated molybdopterin + Molybdate <=> Molybdoenzyme molybdenum cofactor + AMP + H2O (R09735, EC 2.10.1.1). Catalysed by molybdopterin molybdotransferase: L3078_19335, L3078_23255.

[Reaction sequence 20 (genes listed for only part of it)]
1) Tetrahydrofolate => 5,10-Methylenetetrahydrofolate. 5,10-Methylenetetrahydrofolate + Glycine + H2O <=> Tetrahydrofolate + L-Serine (R00945, EC 2.1.2.1). Catalysed by glycine hydroxymethyltransferase: L3078_28830, L3078_31215, L3078_31870, L3078_42390.
2) 5,10-Methylenetetrahydrofolate <=> 5,10-Methenyltetrahydrofolate. 5,10-Methylenetetrahydrofolate + NADP+ <=> 5,10-Methenyltetrahydrofolate + NADPH (R01220, EC 1.5.1.5). Catalysed by methylenetetrahydrofolate dehydrogenase (NADP+) / methenyltetrahydrofolate cyclohydrolase: L3078_13520, L3078_28775, L3078_42345.
3) 5,10-Methenyltetrahydrofolate <=> 10-Formyltetrahydrofolate. 5,10-Methenyltetrahydrofolate + H2O <=> 10-Formyltetrahydrofolate + H+ (R01655, EC 3.5.4.9). Catalysed by methylenetetrahydrofolate dehydrogenase (NADP+) / methenyltetrahydrofolate cyclohydrolase: L3078_13520, L3078_28775, L3078_42345.
4) 10-Formyltetrahydrofolate => Tetrahydrofolate. Reaction R00943. No gene is listed for this step.

[Further reactions]
* Malonyl-[acp] methyl ester => 3-Ketoglutaryl-[acp] methyl ester. Malonyl-[acp] methyl ester + Malonyl-[acyl-carrier protein] <=> 3-Ketoglutaryl-[acp] methyl ester + CO2 + Acyl-carrier protein (R10115, EC 2.3.1.179). Catalysed by 3-oxoacyl-[acyl-carrier-protein] synthase II: L3078_11330, fabF (L3078_14140), L3078_31075.
* 3-Ketoglutaryl-[acp] methyl ester => 3-Hydroxyglutaryl-[acp] methyl ester. 3-Ketoglutaryl-[acp] methyl ester + NADPH + H+ <=> 3-Hydroxyglutaryl-[acp] methyl ester + NADP+ (R10116, EC 1.1.1.100). Catalysed by 3-oxoacyl-[acyl-carrier protein] reductase: fabG (L3078_07785), fabG (L3078_10490), L3078_10625, fabG (L3078_11370), L3078_11945, L3078_17470, L3078_17995, L3078_33210.
* Glutaryl-[acp] methyl ester => 3-Ketopimeloyl-[acp] methyl ester. Glutaryl-[acp] methyl ester + Malonyl-[acyl-carrier protein] <=> 3-Ketopimeloyl-[acp] methyl ester + CO2 + Acyl-carrier protein (R10119, EC 2.3.1.179). Catalysed by 3-oxoacyl-[acyl-carrier-protein] synthase II: L3078_11330, fabF, L3078_31075.
* 3-Ketopimeloyl-[acp] methyl ester => 3-Hydroxypimeloyl-[acp] methyl ester. 3-Ketopimeloyl-[acp] methyl ester + NADPH + H+ <=> 3-Hydroxypimeloyl-[acp] methyl ester + NADP+ (R10120, EC 1.1.1.100). Catalysed by 3-oxoacyl-[acyl-carrier protein] reductase: fabG, L3078_10625, L3078_11945, L3078_17470, L3078_17995, L3078_33210.
* Demethylmenaquinol => Menaquinol. Demethylmenaquinol + S-Adenosyl-L-methionine <=> Menaquinol + S-Adenosyl-L-homocysteine (R09736, EC 2.1.1.163). Catalysed by demethylmenaquinone methyltransferase / 2-methoxy-6-polyprenyl-1,4-benzoquinol methylase: L3078_27480.
* 4-Hydroxybenzoate + all-trans-Polyprenyl diphosphate => 4-Hydroxy-3-polyprenylbenzoate. all-trans-Polyprenyl diphosphate + 4-Hydroxybenzoate <=> 4-Hydroxy-3-polyprenylbenzoate + Diphosphate (R05000, EC 2.5.1.39). Catalysed by 4-hydroxybenzoate polyprenyltransferase: L3078_27350.
* 4-Hydroxy-3-polyprenylbenzoate => 2-Polyprenylphenol. 2-Polyprenylphenol + CO2 <=> 4-Hydroxy-3-polyprenylbenzoate (R04985, EC 4.1.1.98). Catalysed by 4-hydroxy-3-polyprenylbenzoate decarboxylase: L3078_27345; flavin prenyltransferase: L3078_27365.
* 2-Methoxy-6-all-trans-polyprenyl-1,4-benzoquinol => 5-Methoxy-2-methyl-3-(all-trans-polyprenyl)benzene-1,4-diol. S-Adenosyl-L-methionine + 2-Methoxy-6-all-trans-polyprenyl-1,4-benzoquinol <=> S-Adenosyl-L-homocysteine + 5-Methoxy-2-methyl-3-(all-trans-polyprenyl)benzene-1,4-diol (R09737, EC 2.1.1.201). Catalysed by demethylmenaquinone methyltransferase / 2-methoxy-6-polyprenyl-1,4-benzoquinol methylase: L3078_27480.
* D-Fructose 6-phosphate => D-Mannose 6-phosphate. D-Mannose 6-phosphate <=> D-Fructose 6-phosphate (R00772, EC 5.3.1.8). Catalysed by mannose-6-phosphate isomerase: manA (L3078_18430).
* D-Mannose 1-phosphate => GDP-mannose. GTP + D-Mannose 1-phosphate <=> Diphosphate + GDP-mannose (R00885, EC 2.7.7.13). Catalysed by mannose-1-phosphate guanylyltransferase: L3078_18500.
* 7,8-Dihydroneopterin => 6-(Hydroxymethyl)-7,8-dihydropterin. 7,8-Dihydroneopterin <=> Glycolaldehyde + 6-(Hydroxymethyl)-7,8-dihydropterin (R03504, EC 4.1.2.25). Catalysed by 7,8-dihydroneopterin aldolase/epimerase/oxygenase: folB (L3078_26645).
* 6-(Hydroxymethyl)-7,8-dihydropterin => Dihydropteroate. 6-(Hydroxymethyl)-7,8-dihydropterin + 4-Aminobenzoate <=> Dihydropteroate + H2O (R03066, EC 2.5.1.15). Catalysed by dihydropteroate synthase: folP (L3078_26635), folP (L3078_30175).
* 6-Hydroxymethyl-7,8-dihydropterin diphosphate => Dihydropteroate. 6-Hydroxymethyl-7,8-dihydropterin diphosphate + 4-Aminobenzoate <=> Diphosphate + Dihydropteroate (R03067, EC 2.5.1.15). Catalysed by dihydropteroate synthase: folP.
* Dihydropteroate => Dihydrofolate. ATP + Dihydropteroate + L-Glutamate <=> ADP + Orthophosphate + Dihydrofolate (R02237, EC 6.3.2.12, 6.3.2.17). Catalysed by dihydrofolate synthase / folylpolyglutamate synthase: L3078_15750.
* D-Glucose 1-phosphate => UDP-glucose. UTP + D-Glucose 1-phosphate <=> Diphosphate + UDP-glucose (R00289, EC 2.7.7.9). Catalysed by UTP--glucose-1-phosphate uridylyltransferase: L3078_02010, galU (L3078_19340).
* UDP-glucose => UDP-glucuronate. UDP-glucose + H2O + 2 NAD+ <=> UDP-glucuronate + 2 NADH + 2 H+ (R00286, EC 1.1.1.22). Catalysed by UDPglucose 6-dehydrogenase: L3078_18560.
* beta-D-Glucuronoside => D-Glucuronate. H2O + beta-D-Glucuronoside <=> D-Glucuronate + Alcohol (R01478, EC 3.2.1.31). Catalysed by beta-glucuronidase: L3078_01395.
* 2-Oxo-3-hydroxy-4-phosphobutanoate <=> O-Phospho-4-hydroxy-L-threonine. O-Phospho-4-hydroxy-L-threonine + 2-Oxoglutarate <=> 2-Oxo-3-hydroxy-4-phosphobutanoate + L-Glutamate (R05085, EC 2.6.1.52). Catalysed by phosphoserine aminotransferase: serC (L3078_20205).
* Pyridoxine phosphate => Pyridoxal phosphate. Pyridoxine phosphate + Oxygen <=> Hydrogen peroxide + Pyridoxal phosphate (R00278, EC 1.4.3.5). Catalysed by pyridoxamine 5'-phosphate oxidase: L3078_19910, pdxH (L3078_20105).
* (2S)-2-Phospholactate => (2S)-Lactyl-2-diphospho-5'-guanosine. (2S)-2-Phospholactate + GTP <=> (2S)-Lactyl-2-diphospho-5'-guanosine + Diphosphate (R09397, EC 2.7.7.68). Catalysed by 2-phospho-L-lactate/phosphoenolpyruvate guanylyltransferase: cofC (L3078_32305).
* (2S)-Lactyl-2-diphospho-5'-guanosine + 7,8-Didemethyl-8-hydroxy-5-deazariboflavin => Coenzyme F420-0. 7,8-Didemethyl-8-hydroxy-5-deazariboflavin + (2S)-Lactyl-2-diphospho-5'-guanosine <=> Coenzyme F420-0 + GMP (R09398, EC 2.7.8.28). Catalysed by LPPG:FO 2-phospho-L-lactate transferase: cofD (L3078_18485).
* (2R)-O-Phospho-3-sulfolactate => (2R)-3-Sulfolactate. (2R)-O-Phospho-3-sulfolactate + H2O <=> (2R)-3-Sulfolactate + Orthophosphate (R05789, EC 3.1.3.71). Catalysed by 2-phosphosulfolactate phosphatase: L3078_42090.
* 3-Aminopropanal => beta-Alanine. 3-Aminopropanal + NAD+ + H2O <=> beta-Alanine + NADH + H+ (R00904, EC 1.2.1.3). Catalysed by aldehyde dehydrogenase (NAD+): L3078_04075, L3078_09790, L3078_13755, L3078_26545, L3078_29235, L3078_36010, L3078_36925.
* 8-Amino-7-(carboxyamino)nonanoate => Dethiobiotin. 8-Amino-7-(carboxyamino)nonanoate + ATP <=> Dethiobiotin + ADP + Orthophosphate (R12934, EC 6.3.3.3). Catalysed by dethiobiotin synthetase: bioD.
* L-Glutamate => gamma-L-Glutamyl-L-cysteine. ATP + L-Glutamate + L-Cysteine <=> ADP + Orthophosphate + gamma-L-Glutamyl-L-cysteine (R00894, EC 6.3.2.2). Catalysed by glutamate---cysteine ligase: egtA (L3078_39950).
* D-Ribose 5-phosphate + D-Glyceraldehyde 3-phosphate + L-Glutamine => Pyridoxal phosphate. D-Ribose 5-phosphate + D-Glyceraldehyde 3-phosphate + L-Glutamine <=> Pyridoxal phosphate + L-Glutamate + 3 H2O + Orthophosphate (R10089, EC 4.3.3.6). Catalysed by pyridoxal 5'-phosphate synthase pdxS subunit: pdxS (L3078_08625); pyridoxal 5'-phosphate synthase pdxT subunit: pdxT (L3078_08620).
* 7,8-Dihydroneopterin 3'-triphosphate => 7,8-Dihydroneopterin. 7,8-Dihydroneopterin 3'-triphosphate + 3 H2O <=> 7,8-Dihydroneopterin + 3 Orthophosphate (R04620, EC 3.1.3.1). Catalysed by alkaline phosphatase D: L3078_07485, L3078_12180, L3078_13330.
* Chorismate => 4-Amino-4-deoxychorismate. Chorismate + L-Glutamine <=> 4-Amino-4-deoxychorismate + L-Glutamate (R01716, EC 2.6.1.85). Catalysed by para-aminobenzoate synthetase component II: L3078_23115; para-aminobenzoate synthetase component I: L3078_08775; para-aminobenzoate synthetase: pabB (L3078_41465).
* Phylloquinone => Phylloquinol. Phylloquinone + NADH + H+ <=> Phylloquinol + NAD+ (R03816, EC 1.6.5.2). Catalysed by NAD(P)H dehydrogenase (quinone): L3078_40540; NAD(P)H dehydrogenase (quinone): L3078_01490, L3078_06205, L3078_27785.
* Heme => Heme O. Heme + H2O + trans,trans-Farnesyl diphosphate <=> Heme O + Diphosphate (R07411, EC 2.5.1.141). Catalysed by heme o synthase: L3078_11270.
* Heme O => Heme A. Heme O + H2O + 2 Acceptor <=> Heme A + 2 Reduced acceptor (R07412, EC 1.17.99.9). Catalysed by heme a synthase: L3078_11250.
* GTP => 7,8-Dihydroneopterin 3'-triphosphate. GTP + H2O <=> 7,8-Dihydroneopterin 3'-triphosphate + Formate (R00424, EC 3.5.4.16). Catalysed by GTP cyclohydrolase IA: folE (L3078_26630).
* 4-Methyl-5-(2-phosphooxyethyl)thiazole + 4-Amino-5-hydroxymethyl-2-methylpyrimidine diphosphate => Thiamin monophosphate. 4-Amino-5-hydroxymethyl-2-methylpyrimidine diphosphate + 4-Methyl-5-(2-phosphooxyethyl)thiazole <=> Diphosphate + Thiamin monophosphate (R03223, EC 2.5.1.3). Catalysed by thiamine-phosphate pyrophosphorylase: thiE.
* Menaquinone => Menaquinol. Menaquinone + H+ + NADH <=> Menaquinol + NAD+ (R02964, EC 1.6.5.2). Catalysed by NAD(P)H dehydrogenase (quinone): L3078_40540; NAD(P)H dehydrogenase (quinone): L3078_01490, L3078_06205, L3078_27785.
* NAD+ => NADP+. ATP + NAD+ <=> ADP + NADP+ (R00104, EC 2.7.1.23). Catalysed by NAD+ kinase: L3078_10305.
* Tetrahydrofolate <=> THF-L-glutamate. ATP + Tetrahydrofolate + L-Glutamate <=> ADP + Orthophosphate + THF-L-glutamate (R00942, EC 6.3.2.17). Catalysed by dihydrofolate synthase / folylpolyglutamate synthase: L3078_15750.
* 4-Amino-5-hydroxymethyl-2-methylpyrimidine => 4-Amino-2-methyl-5-(phosphooxymethyl)pyrimidine. ATP + 4-Amino-5-hydroxymethyl-2-methylpyrimidine <=> ADP + 4-Amino-2-methyl-5-(phosphooxymethyl)pyrimidine (R03471, EC 2.7.1.49). Catalysed by hydroxymethylpyrimidine/phosphomethylpyrimidine kinase: thiD.
* Enzyme N6-(dihydrolipoyl)lysine <=> Enzyme N6-(lipoyl)lysine. Enzyme N6-(dihydrolipoyl)lysine + NAD+ <=> Enzyme N6-(lipoyl)lysine + NADH + H+ (R07618, EC 1.8.1.4). Catalysed by dihydrolipoyl dehydrogenase: lpdA (L3078_00515), lpdA (L3078_12790).
* L-Methionine => S-Adenosyl-L-methionine. Orthophosphate + Diphosphate + S-Adenosyl-L-methionine <=> ATP + L-Methionine + H2O (R00177, EC 2.5.1.6). Catalysed by S-adenosylmethionine synthetase: metK (L3078_08395), metK (L3078_20625).
* Nicotinamide => Nicotinate. Nicotinamide + H2O <=> Nicotinate + Ammonia (R01268, EC 3.5.1.19). Catalysed by nicotinamidase/pyrazinamidase: L3078_17705.
* Nicotinate => Nicotinate D-ribonucleotide. Nicotinate D-ribonucleotide + Diphosphate + ADP + Orthophosphate <=> Nicotinate + 5-Phospho-alpha-D-ribose 1-diphosphate + ATP + H2O + H+ (R01724, EC 6.3.4.21). Catalysed by nicotinate phosphoribosyltransferase: L3078_17700, L3078_43015.
* Cob(I)alamin => Cobamide coenzyme. ATP + Cob(I)alamin <=> Triphosphate + Cobamide coenzyme (R01492, EC 2.5.1.17). Catalysed by cob(I)alamin adenosyltransferase: L3078_31300; cob(I)alamin adenosyltransferase: cobO.
* 3-(4-Hydroxyphenyl)pyruvate => Homogentisate. 3-(4-Hydroxyphenyl)pyruvate + Oxygen <=> Homogentisate + CO2 (R02521, EC 1.13.11.27). Catalysed by 4-hydroxyphenylpyruvate dioxygenase: hppD (L3078_17750), hppD (L3078_43075).
* L-Cysteine => [Enzyme]-S-sulfanylcysteine. [Enzyme]-cysteine + L-Cysteine <=> [Enzyme]-S-sulfanylcysteine + L-Alanine (R07460, EC 2.8.1.7). Catalysed by cysteine desulfurase: L3078_12655, L3078_31950, L3078_33825.
* THF-polyglutamate <=> THF-polyglutamate. ATP + THF-polyglutamate(n) + L-Glutamate <=> ADP + Orthophosphate + THF-polyglutamate(n+1) (R04241, EC 6.3.2.17). Catalysed by dihydrofolate synthase / folylpolyglutamate synthase: L3078_15750.

[Other genes on the map]
* folK (L3078_26650): 2-amino-4-hydroxy-6-hydroxymethyldihydropteridine diphosphokinase [K00950; EC 2.7.6.3]

The pathway described above: Biosynthesis of cofactors - Streptomyces deccanensis
KEGG pathway sdec01240

[Modules complete in this genome]
* Adenine ribonucleotide biosynthesis, IMP => ADP,ATP (M00049)
* Pyrimidine ribonucleotide biosynthesis, UMP => UDP/UTP,CDP/CTP (M00052)
* NAD biosynthesis, aspartate => quinolinate => NAD (M00115)
* Pantothenate biosynthesis, valine/L-aspartate => pantothenate (M00119)
* Coenzyme A biosynthesis, pantothenate => CoA (M00120)
* Heme biosynthesis, plants and bacteria, glutamate => heme (M00121)
* Cobalamin biosynthesis, cobyrinate a,c-diamide => cobalamin (M00122)
* Biotin biosynthesis, pimeloyl-ACP/CoA => biotin (M00123)
* Siroheme biosynthesis, glutamyl-tRNA => siroheme (M00846)
* Lipoic acid biosynthesis, plants and bacteria, octanoyl-ACP => dihydrolipoyl-E2/H (M00881)
* Heme biosynthesis, bacteria, glutamyl-tRNA => coproporphyrin III => heme (M00926)
* Pyridoxal phosphate biosynthesis, R5P + glyceraldehyde-3P + glutamine => pyridoxal-P (M00916)
* Menaquinone biosynthesis, futalosine pathway (M00930)
